Cardiolipin Biosynthesis CL(i-12:0/a-13:0/i-13:0/a-13:0)[rac] (SMP0589223)

Organism: Rattus norvegicus
Category: Metabolite Pathway / Metabolic
Propagated by homology from SMP0356992

Summary:
Cardiolipin (CL) is an important component of the inner mitochondrial membrane where it constitutes about 20% of the total lipid composition. It is essential for the optimal function of numerous enzymes that are involved in mitochondrial energy metabolism (Wikipedia). Cardiolipin biosynthesis occurs mainly in the mitochondria, but there also exists an alternative synthesis route for CDP-diacylglycerol that takes place in the endoplasmic reticulum. This second route may supplement this pathway. All membrane-localized enzymes are coloured dark green in the image. First, dihydroxyacetone phosphate (or glycerone phosphate) from glycolysis is used by the cytosolic enzyme glycerol-3-phosphate dehydrogenase [NAD(+)] to synthesize sn-glycerol 3-phosphate. Second, the mitochondrial outer membrane enzyme glycerol-3-phosphate acyltransferase esterifies an acyl-group to the sn-1 position of sn-glycerol 3-phosphate to form 1-acyl-sn-glycerol 3-phosphate (lysophosphatidic acid or LPA). Third, the enzyme 1-acyl-sn-glycerol-3-phosphate acyltransferase converts LPA into phosphatidic acid (PA or 1,2-diacyl-sn-glycerol 3-phosphate) by esterifying an acyl-group to the sn-2 position of the glycerol backbone. PA is then transferred to the inner mitochondrial membrane to continue cardiolipin synthesis. Fourth, magnesium-dependent phosphatidate cytidylyltransferase catalyzes the conversion of PA into CDP-diacylglycerol. Fifth, CDP-diacylglycerol--glycerol-3-phosphate 3-phosphatidyltransferase synthesizes phosphatidylglycerophosphate (PGP). Sixth, phosphatidylglycerophosphatase and protein-tyrosine phosphatase dephosphorylates PGP to form phosphatidylglycerol (PG). Last, cardiolipin synthase catalyzes the synthesis of cardiolipin by transferring a phosphatidyl group from a second CDP-diacylglycerol to PG. It requires a divalent metal cation cofactor.

References:
PMID 15057822, PMID 22673903, PMID 15489334, PMID 15632090